Cardiolipin Biosynthesis CL(18:1(9Z)/22:6(4Z,7Z,10Z,13Z,16Z,19Z)/20:3(11Z,14Z,17Z)/22:5(7Z,10Z,13Z,16Z,19Z)) (SMP0293888)

Organism: Mus musculus
Category: Metabolite Pathway / Metabolic

Description
Cardiolipin (CL) is an important component of the inner mitochondrial membrane where it constitutes about 20% of the total lipid composition. It is essential for the optimal function of numerous enzymes that are involved in mitochondrial energy metabolism (Wikipedia). Cardiolipin biosynthesis occurs mainly in the mitochondria, but there also exists an alternative synthesis route for CDP-diacylglycerol that takes place in the endoplasmic reticulum. This second route may supplement this pathway. All membrane-localized enzymes are coloured dark green in the image. First, dihydroxyacetone phosphate (or glycerone phosphate) from glycolysis is used by the cytosolic enzyme glycerol-3-phosphate dehydrogenase [NAD(+)] to synthesize sn-glycerol 3-phosphate. Second, the mitochondrial outer membrane enzyme glycerol-3-phosphate acyltransferase esterifies an acyl-group to the sn-1 position of sn-glycerol 3-phosphate to form 1-acyl-sn-glycerol 3-phosphate (lysophosphatidic acid or LPA). Third, the enzyme 1-acyl-sn-glycerol-3-phosphate acyltransferase converts LPA into phosphatidic acid (PA or 1,2-diacyl-sn-glycerol 3-phosphate) by esterifying an acyl-group to the sn-2 position of the glycerol backbone. PA is then transferred to the inner mitochondrial membrane to continue cardiolipin synthesis. Fourth, magnesium-dependent phosphatidate cytidylyltransferase catalyzes the conversion of PA into CDP-diacylglycerol. Fifth, CDP-diacylglycerol--glycerol-3-phosphate 3-phosphatidyltransferase synthesizes phosphatidylglycerophosphate (PGP). Sixth, phosphatidylglycerophosphatase and protein-tyrosine phosphatase dephosphorylates PGP to form phosphatidylglycerol (PG). Last, cardiolipin synthase catalyzes the synthesis of cardiolipin by transferring a phosphatidyl group from a second CDP-diacylglycerol to PG. It requires a divalent metal cation cofactor.

Reactions among these elements
1. Dihydroxyacetone phosphate + NADH => Glycerol 3-phosphate + NAD; enzyme: Glycerol-3-phosphate dehydrogenase [NAD(+)], cytoplasmic (Gpd1)
2. Oleoyl-CoA + Glycerol 3-phosphate => Coenzyme A + LysoPA(18:1(9Z)/0:0); enzyme: Glycerol-3-phosphate acyltransferase (Gpam), glycerol-3-phosphate acyltransferase
3. LysoPA(18:1(9Z)/0:0) + Docosahexaenoyl-CoA => PA(18:1(9Z)/22:6(4Z,7Z,10Z,13Z,16Z,19Z)) + Coenzyme A; enzyme: 1-Acyl-sn-glycerol-3-phosphate acyltransferase epsilon (Agpat5)
4. Cytidine triphosphate + PA(18:1(9Z)/22:6(4Z,7Z,10Z,13Z,16Z,19Z)) => Pyrophosphate + CDP-DG(18:1(9Z)/22:6(4Z,7Z,10Z,13Z,16Z,19Z)); enzyme: Phosphatidate cytidylyltransferase 2 (Cds2)
5. CDP-DG(18:1(9Z)/22:6(4Z,7Z,10Z,13Z,16Z,19Z)) + Glycerol 3-phosphate => PGP(18:1(9Z)/22:6(4Z,7Z,10Z,13Z,16Z,19Z)) + Cytidine monophosphate; enzyme: CDP-diacylglycerol--glycerol-3-phosphate 3-phosphatidyltransferase, mitochondrial (Pgs1)

Proteins
Glycerol-3-phosphate dehydrogenase [NAD(+)], cytoplasmic (Gpd1, P13707); Glycerol-3-phosphate dehydrogenase [NAD(+)], cytoplasmic (Gpd1, Q5DTS5); 1-Acyl-sn-glycerol-3-phosphate acyltransferase epsilon (Agpat5, Q9D1E8); 1-acyl-sn-glycerol-3-phosphate acyltransferase epsilon (Agpat5, Q8CGN6); Phosphatidate cytidylyltransferase 2 (Cds2, Q99L43); Phosphatidate cytidylyltransferase 2 (Cds2, Q6NSU1); CDP-diacylglycerol--glycerol-3-phosphate 3-phosphatidyltransferase, mitochondrial (Pgs1, Q8BHF7); CDP-diacylglycerol--glycerol-3-phosphate 3-phosphatidyltransferase, mitochondrial (Pgs1, Q8R4R7); Phosphatidylglycerophosphatase and protein-tyrosine phosphatase 1 (Ptpmt1, Q66GT5); Phosphatidylglycerophosphatase and protein-tyrosine phosphatase 1 (Ptpmt1, Q9D622); Glycerol-3-phosphate acyltransferase

Genes in the diagram
Gpam

Metabolites
CDP-DG(18:1(9Z)/22:6(4Z,7Z,10Z,13Z,16Z,19Z)); Coenzyme A; Cytidine monophosphate; Cytidine triphosphate; Dihydroxyacetone phosphate; Docosahexaenoyl-CoA; Glycerol 3-phosphate; Hydrogen Ion; LysoPA(18:1(9Z)/0:0); NAD; NADH; Oleoyl-CoA; PA(18:1(9Z)/22:6(4Z,7Z,10Z,13Z,16Z,19Z)); PG(16:0/16:0); PGP(18:1(9Z)/22:6(4Z,7Z,10Z,13Z,16Z,19Z)); Phosphate; Pyrophosphate; Water

References
PMID 3027100, PMID 3755721, PMID 3015943, PMID 1721057, PMID 16682971, PMID 16141072